AGORA2 Enterococcus faecium F9730129 1: Glutathione metabolism
Organism: Enterococcus faecium F9730129 1
4 reactions and 5 genes.

1. Alanyl Aminopeptidase (Cys-Gly), EC 3.4.11.1, 3.4.11.2, 3.4.11.23, 3.4.13.-, 3.4.13.18
   L-cysteinylglycine + H2O -> L-cysteine + Glycine  (cytosol)
   Genes: SMS_RS13690 or SMS_RS13140 or SMS_RS12500

2. Gamma-Glutamylcysteine Synthetase, EC 6.3.2.2
   ATP + L-cysteine + L-glutamate -> ADP + gamma-L-Glutamyl-L-cysteine + H+ + phosphate  (cytosol)
   Genes: SMS_RS04200

3. Glutathione Synthetase, EC 6.3.2.3
   ATP + gamma-L-Glutamyl-L-cysteine + Glycine -> ADP + Reduced glutathione + H+ + phosphate  (cytosol)
   Genes: SMS_RS04200

4. glutathione disulfide reductase, EC 1.8.1.7
   2 Reduced glutathione + NADP+ <-> Oxidized glutathione + H+ + NADPH  (cytosol)
   Genes: SMS_RS09570

Genes: SMS_RS13690, SMS_RS13140, SMS_RS12500, SMS_RS04200, SMS_RS09570